One subsystem of AGORA2 Enterococcus faecium E1574, a genome-scale metabolic model of Enterococcus faecium E1574, version 2.01: 7 reactions and 6 genes.

reaction | equation | compartment | EC | gene rule | PMID
DCMP Deaminase | dCMP + H2O + H+ <=> dUMP + Ammonium | cytosol | 3.5.4.12 | OI7_RS07260 | -
Deoxycytidine Deaminase | Deoxycytidine + H2O + H+ => Deoxyuridine + Ammonium | cytosol | 3.5.4.5 | OI7_RS12790 | -
NAD dependent dihydoorotic acid dehydrogenase | (S)-dihydroorotate + NAD+ => H+ + NADH + Orotate | cytosol | - | 1138897.3.352_10.peg or 1138897.3.353_11.peg | -
DUTP Diphosphatase | dUTP + H2O => dUMP + H+ + Diphosphate | cytosol | 3.6.1.-, 3.6.1.23, 3.6.1.9 | OI7_RS17830 | -
Cytidine Deaminase | Cytidine + H2O + H+ => Ammonium + Uridine | cytosol | 3.5.4.5 | OI7_RS12790 | -
Pyrimidine-Nucleoside Phosphorylase (Uracil) | phosphate + Uridine <=> alpha-D-Ribose 1-phosphate + uracil | cytosol | 2.4.2.2, 2.4.2.3 | OI7_RS12780 | -
pyrimidine nucleoside phosphorylase cytosine | cytosine + alpha-D-Ribose 1-phosphate <=> Cytidine + phosphate | cytosol | 2.4.2.2 | OI7_RS12780 | -

Subsystem: Pyrimidine catabolism